Biosynthesis of cofactors - Arthrobacter sp. PAMC25564
KEGG pathway artp01240
Organism: Arthrobacter sp. PAMC25564 (Prokaryotes > Bacteria > Actinomycetota > Arthrobacter)
Derived from the reference map by orthology, which does not show that the pathway is active here.
Class: Pathway map

## Pyrimidine ribonucleotide biosynthesis, UMP => UDP/UTP,CDP/CTP (module M00052, complete in this genome)
1) UMP <=> UDP. ATP + UMP <=> ADP + UDP (R00158, EC 2.7.4.22). Catalysed by uridylate kinase: E5206_16640.
2) UDP <=> UTP. ATP + UDP <=> ADP + UTP (R00156, EC 2.7.4.6). Catalysed by nucleoside-diphosphate kinase: E5206_10580.
3) UTP => CTP. ATP + UTP + Ammonia <=> ADP + Orthophosphate + CTP (R00571, EC 6.3.4.2). Catalysed by CTP synthase: E5206_15840. Alternatively: ATP + UTP + L-Glutamine + H2O <=> ADP + Orthophosphate + CTP + L-Glutamate (R00573, EC 6.3.4.2). Catalysed by CTP synthase: E5206_15840.
4) CTP <=> CDP. ATP + CDP <=> ADP + CTP (R00570, EC 2.7.4.6). Catalysed by nucleoside-diphosphate kinase: E5206_10580.

## NAD biosynthesis, aspartate => quinolinate => NAD (module M00115, complete in this genome)
1) L-Aspartate => Iminoaspartate. L-Aspartate + Oxygen <=> Iminoaspartate + Hydrogen peroxide (R00481, EC 1.4.3.16). Catalysed by L-aspartate oxidase: nadB (E5206_09135).
2) Iminoaspartate => Quinolinate. Quinolinate + 2 H2O + Orthophosphate <=> Iminoaspartate + Glycerone phosphate (R04292, EC 2.5.1.72). Catalysed by quinolinate synthase: nadA (E5206_09130).
3) Quinolinate => Nicotinate D-ribonucleotide. Nicotinate D-ribonucleotide + Diphosphate + CO2 <=> Quinolinate + 5-Phospho-alpha-D-ribose 1-diphosphate (R03348, EC 2.4.2.19). Catalysed by nicotinate-nucleotide pyrophosphorylase (carboxylating): E5206_09140.
4) Nicotinate D-ribonucleotide => Deamino-NAD+. ATP + Nicotinate D-ribonucleotide <=> Diphosphate + Deamino-NAD+ (R03005, EC 2.7.7.18). Catalysed by nicotinate-nucleotide adenylyltransferase: E5206_10630.
5) Deamino-NAD+ => NAD+. ATP + Deamino-NAD+ + Ammonia <=> AMP + Diphosphate + NAD+ (R00189, EC 6.3.1.5). Catalysed by NAD+ synthase: nadE (E5206_01125).

## Coenzyme A biosynthesis, pantothenate => CoA (module M00120, complete in this genome)
1) Pantothenate => D-4'-Phosphopantothenate. ATP + Pantothenate <=> ADP + D-4'-Phosphopantothenate (R03018, EC 2.7.1.33). Catalysed by type I pantothenate kinase: E5206_07315.
2) D-4'-Phosphopantothenate => (R)-4'-Phosphopantothenoyl-L-cysteine. CTP + D-4'-Phosphopantothenate + L-Cysteine <=> CMP + Diphosphate + (R)-4'-Phosphopantothenoyl-L-cysteine (R04231, EC 6.3.2.5). Catalysed by phosphopantothenoylcysteine decarboxylase / phosphopantothenate---cysteine ligase: E5206_11915.
3) (R)-4'-Phosphopantothenoyl-L-cysteine => Pantetheine 4'-phosphate. (R)-4'-Phosphopantothenoyl-L-cysteine <=> Pantetheine 4'-phosphate + CO2 (R03269, EC 4.1.1.36). Catalysed by phosphopantothenoylcysteine decarboxylase / phosphopantothenate---cysteine ligase: E5206_11915.
4) Pantetheine 4'-phosphate => Dephospho-CoA. ATP + Pantetheine 4'-phosphate <=> Diphosphate + Dephospho-CoA (R03035, EC 2.7.7.3). Catalysed by pantetheine-phosphate adenylyltransferase: coaD (E5206_10030).
5) Dephospho-CoA => CoA. ATP + Dephospho-CoA <=> ADP + CoA (R00130, EC 2.7.1.24). Catalysed by dephospho-CoA kinase: E5206_13250.

## Adenine ribonucleotide biosynthesis, IMP => ADP,ATP (module M00049, complete in this genome)
1) IMP => N6-(1,2-Dicarboxyethyl)-AMP. GTP + IMP + L-Aspartate <=> GDP + Orthophosphate + N6-(1,2-Dicarboxyethyl)-AMP (R01135, EC 6.3.4.4). Catalysed by adenylosuccinate synthase: E5206_00960.
2) N6-(1,2-Dicarboxyethyl)-AMP => AMP. N6-(1,2-Dicarboxyethyl)-AMP <=> Fumarate + AMP (R01083, EC 4.3.2.2). Catalysed by adenylosuccinate lyase: purB (E5206_03675).
3) AMP => ADP. ATP + AMP <=> 2 ADP (R00127, EC 2.7.4.3). Catalysed by adenylate kinase: E5206_07150.
4) ADP => ATP. ATP + NDP <=> ADP + Nucleoside triphosphate (R00331, EC 2.7.4.6). Catalysed by nucleoside-diphosphate kinase: E5206_10580.

## C1-unit interconversion, prokaryotes (module M00140, complete in this genome)
1) Tetrahydrofolate => 5,10-Methylenetetrahydrofolate. 5,10-Methylenetetrahydrofolate + Glycine + H2O <=> Tetrahydrofolate + L-Serine (R00945, EC 2.1.2.1). Catalysed by glycine hydroxymethyltransferase: E5206_02650, E5206_04465, E5206_09870, E5206_17695, E5206_18925.
2) 5,10-Methylenetetrahydrofolate <=> 5,10-Methenyltetrahydrofolate. 5,10-Methylenetetrahydrofolate + NADP+ <=> 5,10-Methenyltetrahydrofolate + NADPH (R01220, EC 1.5.1.5). Catalysed by methylenetetrahydrofolate dehydrogenase (NADP+) / methenyltetrahydrofolate cyclohydrolase: E5206_17690.
3) 5,10-Methenyltetrahydrofolate <=> 10-Formyltetrahydrofolate. 5,10-Methenyltetrahydrofolate + H2O <=> 10-Formyltetrahydrofolate + H+ (R01655, EC 3.5.4.9). Catalysed by methylenetetrahydrofolate dehydrogenase (NADP+) / methenyltetrahydrofolate cyclohydrolase: E5206_17690.
4) 10-Formyltetrahydrofolate => Tetrahydrofolate. Tetrahydrofolate + Formate + ATP <=> ADP + Orthophosphate + 10-Formyltetrahydrofolate (R00943, EC 6.3.4.3). Catalysed by formate--tetrahydrofolate ligase: E5206_07360.

## Lipoic acid biosynthesis, plants and bacteria, octanoyl-ACP => dihydrolipoyl-E2/H (module M00881, complete in this genome)
1) Octanoyl-[acp] => [Lipoyl-carrier protein E2]-N6-octanoyl-L-lysine. Octanoyl-[acp] + Lipoyl-carrier protein E2 <=> [Lipoyl-carrier protein E2]-N6-octanoyl-L-lysine + Acyl-carrier protein (R12427, EC 2.3.1.181). Catalysed by lipoyl(octanoyl) transferase: lipB (E5206_15425).
2) [Lipoyl-carrier protein E2]-N6-octanoyl-L-lysine => Enzyme N6-(dihydrolipoyl)lysine. [Lipoyl-carrier protein E2]-N6-octanoyl-L-lysine + [Fe-S] cluster scaffold protein carrying a [4Fe-4S]2+ cluster + 2 S-Adenosyl-L-methionine + 2 Reduced [2Fe-2S] ferredoxin + 8 H+ <=> Enzyme N6-(dihydrolipoyl)lysine + [Fe-S] cluster scaffold protein + 2 Hydrogen sulfide + 4 Fe2+ + 2 L-Methionine + 2 5'-Deoxyadenosine + 2 Oxidized [2Fe-2S] ferredoxin (R12423, EC 2.8.1.8). Catalysed by lipoyl synthase: lipA (E5206_02660), lipA (E5206_15430).
3) From the substrate of step 1: Octanoyl-[acp] => [Glycine cleavage system H]-N6-octanoyl-L-lysine. Octanoyl-[acp] + Glycine cleavage system H <=> [Glycine cleavage system H]-N6-octanoyl-L-lysine + Acyl-carrier protein (R12428, EC 2.3.1.181). Catalysed by lipoyl(octanoyl) transferase: lipB.
4) [Glycine cleavage system H]-N6-octanoyl-L-lysine => Dihydrolipoylprotein. [Glycine cleavage system H]-N6-octanoyl-L-lysine + [Fe-S] cluster scaffold protein carrying a [4Fe-4S]2+ cluster + 2 S-Adenosyl-L-methionine + 2 Reduced [2Fe-2S] ferredoxin + 8 H+ <=> Dihydrolipoylprotein + [Fe-S] cluster scaffold protein + 2 Hydrogen sulfide + 4 Fe2+ + 2 L-Methionine + 2 5'-Deoxyadenosine + 2 Oxidized [2Fe-2S] ferredoxin (R12424, EC 2.8.1.8). Catalysed by lipoyl synthase: lipA.

## Heme biosynthesis, plants and bacteria, glutamate => heme (module M00121, partly present)
1) L-Glutamate => L-Glutamyl-tRNA(Glu). tRNA(Glu) + L-Glutamate + ATP <=> L-Glutamyl-tRNA(Glu) + Diphosphate + AMP (R05578, EC 6.1.1.17). Catalysed by glutamyl-tRNA synthetase: E5206_03875, E5206_09700.
2) L-Glutamyl-tRNA(Glu) => (S)-4-Amino-5-oxopentanoate. Reaction R04109. No gene is listed for this step.
3) (S)-4-Amino-5-oxopentanoate => 5-Aminolevulinate. 5-Aminolevulinate <=> (S)-4-Amino-5-oxopentanoate (R02272, EC 5.4.3.8). Catalysed by glutamate-1-semialdehyde 2,1-aminomutase: hemL (E5206_08070).
4) 5-Aminolevulinate => Porphobilinogen. 2 5-Aminolevulinate <=> Porphobilinogen + 2 H2O (R00036, EC 4.2.1.24). Catalysed by porphobilinogen synthase: hemB (E5206_08060).
5) Porphobilinogen => Hydroxymethylbilane. 4 Porphobilinogen + H2O <=> Hydroxymethylbilane + 4 Ammonia (R00084, EC 2.5.1.61). Catalysed by hydroxymethylbilane synthase: hemC (E5206_08050).
6) Hydroxymethylbilane => Uroporphyrinogen III. Hydroxymethylbilane <=> Uroporphyrinogen III + H2O (R03165, EC 4.2.1.75). Catalysed by uroporphyrinogen-III synthase: E5206_08055, E5206_17090.
7) Uroporphyrinogen III => Coproporphyrinogen III. Uroporphyrinogen III <=> Coproporphyrinogen III + 4 CO2 (R03197, EC 4.1.1.37). Catalysed by uroporphyrinogen decarboxylase: hemE (E5206_08025).
8) Coproporphyrinogen III => Protoporphyrinogen IX. Reaction R03220 or R06895. No gene is listed for this step.
9) Protoporphyrinogen IX => Protoporphyrin. Protoporphyrinogen IX + 3 Oxygen <=> Protoporphyrin + 3 Hydrogen peroxide (R03222, EC 1.3.3.4). Catalysed by protoporphyrinogen/coproporphyrinogen III oxidase: hemG (E5206_08030). Alternatively: Protoporphyrinogen IX + 3 Quinone <=> Protoporphyrin + 3 Hydroquinone (R09489, EC 1.3.5.3). Catalysed by menaquinone-dependent protoporphyrinogen oxidase: E5206_11165, E5206_17045.
10) Protoporphyrin => Heme. Protoporphyrin + Fe2+ <=> Heme + 2 H+ (R00310, EC 4.98.1.1). Catalysed by protoporphyrin/coproporphyrin ferrochelatase: E5206_08045.

## Riboflavin biosynthesis, plants and bacteria, GTP => riboflavin/FMN/FAD (module M00125, partly present)
1) GTP => 2,5-Diamino-6-(5-phospho-D-ribosylamino)pyrimidin-4(3H)-one. GTP + 4 H2O <=> Formate + 2,5-Diamino-6-(5-phospho-D-ribosylamino)pyrimidin-4(3H)-one + 2 Orthophosphate (R00425, EC 3.5.4.25). Catalysed by GTP cyclohydrolase II: ribA (E5206_15055).
2) 2,5-Diamino-6-(5-phospho-D-ribosylamino)pyrimidin-4(3H)-one => 5-Amino-6-(5'-phosphoribosylamino)uracil. 2,5-Diamino-6-(5-phospho-D-ribosylamino)pyrimidin-4(3H)-one + H2O <=> 5-Amino-6-(5'-phosphoribosylamino)uracil + Ammonia (R03459, EC 3.5.4.26). Catalysed by diaminohydroxyphosphoribosylaminopyrimidine deaminase / 5-amino-6-(5-phosphoribosylamino)uracil reductase: ribD (E5206_15070).
3) 5-Amino-6-(5'-phosphoribosylamino)uracil => 5-Amino-6-(5'-phospho-D-ribitylamino)uracil. 5-Amino-6-(5'-phospho-D-ribitylamino)uracil + NADP+ <=> 5-Amino-6-(5'-phosphoribosylamino)uracil + NADPH + H+ (R03458, EC 1.1.1.193). Catalysed by diaminohydroxyphosphoribosylaminopyrimidine deaminase / 5-amino-6-(5-phosphoribosylamino)uracil reductase: ribD.
4) 5-Amino-6-(5'-phospho-D-ribitylamino)uracil => 5-Amino-6-(1-D-ribitylamino)uracil. Reaction R07280. No gene is listed for this step.
5) New starting compound: D-Ribulose 5-phosphate => L-3,4-Dihydroxybutan-2-one 4-phosphate. D-Ribulose 5-phosphate <=> L-3,4-Dihydroxybutan-2-one 4-phosphate + Formate (R07281, EC 4.1.99.12). Catalysed by 3,4-dihydroxy 2-butanone 4-phosphate synthase: ribB (E5206_15060).
6) 5-Amino-6-(1-D-ribitylamino)uracil + L-3,4-Dihydroxybutan-2-one 4-phosphate => 6,7-Dimethyl-8-(D-ribityl)lumazine. 5-Amino-6-(1-D-ribitylamino)uracil + L-3,4-Dihydroxybutan-2-one 4-phosphate <=> 6,7-Dimethyl-8-(D-ribityl)lumazine + 2 H2O + Orthophosphate (R04457, EC 2.5.1.78). Catalysed by 6,7-dimethyl-8-ribityllumazine synthase: E5206_15050.
7) 6,7-Dimethyl-8-(D-ribityl)lumazine => Riboflavin. 2 6,7-Dimethyl-8-(D-ribityl)lumazine <=> Riboflavin + 5-Amino-6-(1-D-ribitylamino)uracil (R00066, EC 2.5.1.9). Catalysed by riboflavin synthase: E5206_15065.
8) Riboflavin => FMN. ATP + Riboflavin <=> ADP + FMN (R00549, EC 2.7.1.26). Catalysed by riboflavin kinase / FMN adenylyltransferase: E5206_16360.
9) FMN => FAD. ATP + FMN <=> Diphosphate + FAD (R00161, EC 2.7.7.2). Catalysed by riboflavin kinase / FMN adenylyltransferase: E5206_16360.

## Menaquinone biosynthesis, chorismate (+ polyprenyl-PP) => menaquinol (module M00116, partly present)
1) Chorismate <=> Isochorismate (R01717, EC 5.4.4.2). Catalysed by menaquinone-specific isochorismate synthase: E5206_06335.
2) Isochorismate => 2-Succinyl-5-enolpyruvyl-6-hydroxy-3-cyclohexene-1-carboxylate. Isochorismate + 2-Oxoglutarate <=> 2-Succinyl-5-enolpyruvyl-6-hydroxy-3-cyclohexene-1-carboxylate + CO2 (R08165, EC 2.2.1.9). Catalysed by 2-succinyl-5-enolpyruvyl-6-hydroxy-3-cyclohexene-1-carboxylate synthase: menD (E5206_06310).
3) 2-Succinyl-5-enolpyruvyl-6-hydroxy-3-cyclohexene-1-carboxylate => (1R,6R)-6-Hydroxy-2-succinylcyclohexa-2,4-diene-1-carboxylate. Reaction R08166. No gene is listed for this step.
4) (1R,6R)-6-Hydroxy-2-succinylcyclohexa-2,4-diene-1-carboxylate => 2-Succinylbenzoate. 2-Succinylbenzoate + H2O <=> (1R,6R)-6-Hydroxy-2-succinylcyclohexa-2,4-diene-1-carboxylate (R04031, EC 4.2.1.113). Catalysed by o-succinylbenzoate synthase: E5206_06290.
5) 2-Succinylbenzoate => 2-Succinylbenzoyl-CoA. ATP + 2-Succinylbenzoate + CoA <=> AMP + Diphosphate + 2-Succinylbenzoyl-CoA (R04030, EC 6.2.1.26). Catalysed by o-succinylbenzoate---CoA ligase: E5206_05855.
6) 2-Succinylbenzoyl-CoA => 1,4-Dihydroxy-2-naphthoyl-CoA. 2-Succinylbenzoyl-CoA <=> 1,4-Dihydroxy-2-naphthoyl-CoA + H2O (R07263, EC 4.1.3.36). Catalysed by naphthoate synthase: E5206_05860.
7) 1,4-Dihydroxy-2-naphthoyl-CoA => 1,4-Dihydroxy-2-naphthoate. Reaction R07262. No gene is listed for this step.
8) 1,4-Dihydroxy-2-naphthoate + all-trans-Polyprenyl diphosphate => Demethylmenaquinol. all-trans-Polyprenyl diphosphate + 1,4-Dihydroxy-2-naphthoate <=> Demethylmenaquinol + Diphosphate + CO2 (R10757, EC 2.5.1.74). Catalysed by 1,4-dihydroxy-2-naphthoate polyprenyltransferase: E5206_05850.
9) Demethylmenaquinol => Menaquinol. Demethylmenaquinol + S-Adenosyl-L-methionine <=> Menaquinol + S-Adenosyl-L-homocysteine (R09736, EC 2.1.1.163). Catalysed by demethylmenaquinone methyltransferase / 2-methoxy-6-polyprenyl-1,4-benzoquinol methylase: E5206_06340.

## Siroheme biosynthesis, glutamyl-tRNA => siroheme (module M00846, partly present)
1) L-Glutamyl-tRNA(Glu) => (S)-4-Amino-5-oxopentanoate. Reaction R04109. No gene is listed for this step.
2) (S)-4-Amino-5-oxopentanoate => 5-Aminolevulinate. Reaction R02272 (hemL), as in step 3 of module M00121.
3) 5-Aminolevulinate => Porphobilinogen. Reaction R00036 (hemB), as in step 4 of module M00121.
4) Porphobilinogen => Hydroxymethylbilane. Reaction R00084 (hemC), as in step 5 of module M00121.
5) Hydroxymethylbilane => Uroporphyrinogen III. Reaction R03165 (E5206_08055, E5206_17090), as in step 6 of module M00121.
6) Uroporphyrinogen III => Precorrin 2. 2 S-Adenosyl-L-methionine + Uroporphyrinogen III <=> 2 S-Adenosyl-L-homocysteine + Precorrin 2 (R03194, EC 2.1.1.107). Catalysed by uroporphyrin-III C-methyltransferase / precorrin-2 dehydrogenase / sirohydrochlorin ferrochelatase: cobA (E5206_06420); uroporphyrin-III C-methyltransferase: cobA (E5206_17085).
7) Precorrin 2 => Sirohydrochlorin. Precorrin 2 + NAD+ <=> Sirohydrochlorin + NADH + H+ (R03947, EC 1.3.1.76). Catalysed by uroporphyrin-III C-methyltransferase / precorrin-2 dehydrogenase / sirohydrochlorin ferrochelatase: cobA.
8) Sirohydrochlorin => Siroheme. Siroheme + 2 H+ <=> Fe2+ + Sirohydrochlorin (R02864, EC 4.99.1.4). Catalysed by uroporphyrin-III C-methyltransferase / precorrin-2 dehydrogenase / sirohydrochlorin ferrochelatase: cobA.

## Heme biosynthesis, bacteria, glutamyl-tRNA => coproporphyrin III => heme (module M00926, partly present)
1) L-Glutamyl-tRNA(Glu) => (S)-4-Amino-5-oxopentanoate. Reaction R04109. No gene is listed for this step.
2) (S)-4-Amino-5-oxopentanoate => 5-Aminolevulinate. Reaction R02272 (hemL), as in step 3 of module M00121.
3) 5-Aminolevulinate => Porphobilinogen. Reaction R00036 (hemB), as in step 4 of module M00121.
4) Porphobilinogen => Hydroxymethylbilane. Reaction R00084 (hemC), as in step 5 of module M00121.
5) Hydroxymethylbilane => Uroporphyrinogen III. Reaction R03165 (E5206_08055, E5206_17090), as in step 6 of module M00121.
6) Uroporphyrinogen III => Coproporphyrinogen III. Reaction R03197 (hemE), as in step 7 of module M00121.
7) Coproporphyrinogen III => Coproporphyrin III. Coproporphyrinogen III + 3 Oxygen <=> Coproporphyrin III + 3 Hydrogen peroxide (R04178, EC 1.3.3.15). Catalysed by protoporphyrinogen/coproporphyrinogen III oxidase: hemG.
8) Coproporphyrin III => Fe-coproporphyrin III. Fe-coproporphyrin III + 2 H+ <=> Coproporphyrin III + Fe2+ (R11329, EC 4.99.1.9). Catalysed by protoporphyrin/coproporphyrin ferrochelatase: E5206_08045.
9) Fe-coproporphyrin III => Heme. Reaction R11522. No gene is listed for this step.

## De novo pyrimidine biosynthesis, glutamine (+ PRPP) => UMP (module M00051, partly present)
1) L-Glutamine => Carbamoyl phosphate. 2 ATP + L-Glutamine + HCO3- + H2O <=> 2 ADP + Orthophosphate + L-Glutamate + Carbamoyl phosphate (R00575, EC 6.3.5.5). Catalysed by carbamoyl-phosphate synthase large subunit: carB (E5206_11890); carbamoyl-phosphate synthase small subunit: carA (E5206_11885).
2) Carbamoyl phosphate => N-Carbamoyl-L-aspartate. Carbamoyl phosphate + L-Aspartate <=> Orthophosphate + N-Carbamoyl-L-aspartate (R01397, EC 2.1.3.2). Catalysed by aspartate carbamoyltransferase catalytic subunit: E5206_11870.
3) N-Carbamoyl-L-aspartate => (S)-Dihydroorotate. (S)-Dihydroorotate + H2O <=> N-Carbamoyl-L-aspartate (R01993, EC 3.5.2.3). Catalysed by dihydroorotase: E5206_11875.
4) (S)-Dihydroorotate => Orotate. (S)-Dihydroorotate + Quinone <=> Orotate + Hydroquinone (R01868, EC 1.3.5.2). Catalysed by dihydroorotate dehydrogenase: E5206_12105.
5) Orotate + 5-Phospho-alpha-D-ribose 1-diphosphate => Orotidine 5'-phosphate. Orotidine 5'-phosphate + Diphosphate <=> Orotate + 5-Phospho-alpha-D-ribose 1-diphosphate (R01870, EC 2.4.2.10). Catalysed by orotate phosphoribosyltransferase: E5206_01010.
6) Orotidine 5'-phosphate => UMP. Orotidine 5'-phosphate <=> UMP + CO2 (R00965, EC 4.1.1.23). Catalysed by orotidine-5'-phosphate decarboxylase: pyrF (E5206_11895).

## Thiamine biosynthesis, prokaryotes, AIR (+ DXP/glycine) => TMP/TPP (module M00895, partly present)
1) Sulfur-carrier protein => Adenylyl-[sulfur-carrier protein]. Reaction R07459. No gene is listed for this step.
2) Adenylyl-[sulfur-carrier protein] => Thiocarboxy-[sulfur-carrier protein]. Reaction R07461. No gene is listed for this step.
3) New starting compound: Glycine => Iminoglycine. Glycine + Oxygen <=> Iminoglycine + Hydrogen peroxide (R07463, EC 1.4.3.19). Catalysed by glycine oxidase: thiO (E5206_07975).
4) 1-Deoxy-D-xylulose 5-phosphate + Iminoglycine + Thiocarboxy-[sulfur-carrier protein] => 2-[(2R,5Z)-2-Carboxy-4-methylthiazol-5(2H)-ylidene]ethyl phosphate. 1-Deoxy-D-xylulose 5-phosphate + Iminoglycine + Thiocarboxy-[sulfur-carrier protein] <=> 2-[(2R,5Z)-2-Carboxy-4-methylthiazol-5(2H)-ylidene]ethyl phosphate + Sulfur-carrier protein + 2 H2O (R10247, EC 2.8.1.10). Catalysed by thiazole synthase: E5206_07985.
5) 2-[(2R,5Z)-2-Carboxy-4-methylthiazol-5(2H)-ylidene]ethyl phosphate => 2-(2-Carboxy-4-methylthiazol-5-yl)ethyl phosphate. Reaction R09977. No gene is listed for this step.
6) New starting compound: Aminoimidazole ribotide => 4-Amino-2-methyl-5-(phosphooxymethyl)pyrimidine. Aminoimidazole ribotide + S-Adenosyl-L-methionine <=> 4-Amino-2-methyl-5-(phosphooxymethyl)pyrimidine + 5'-Deoxyadenosine + L-Methionine + Formate + CO (R03472, EC 4.1.99.17). Catalysed by phosphomethylpyrimidine synthase: thiC (E5206_10120).
7) 4-Amino-2-methyl-5-(phosphooxymethyl)pyrimidine => 4-Amino-5-hydroxymethyl-2-methylpyrimidine diphosphate. ATP + 4-Amino-2-methyl-5-(phosphooxymethyl)pyrimidine <=> ADP + 4-Amino-5-hydroxymethyl-2-methylpyrimidine diphosphate (R04509, EC 2.7.4.7). Catalysed by hydroxymethylpyrimidine/phosphomethylpyrimidine kinase: E5206_10595.
8) 4-Amino-5-hydroxymethyl-2-methylpyrimidine diphosphate + 2-(2-Carboxy-4-methylthiazol-5-yl)ethyl phosphate => Thiamin monophosphate. 4-Amino-5-hydroxymethyl-2-methylpyrimidine diphosphate + 2-(2-Carboxy-4-methylthiazol-5-yl)ethyl phosphate <=> Thiamin monophosphate + Diphosphate + CO2 (R10712, EC 2.5.1.3). Catalysed by thiamine-phosphate pyrophosphorylase: E5206_07970.
9) Thiamin monophosphate => Thiamin diphosphate. ATP + Thiamin monophosphate <=> ADP + Thiamin diphosphate (R00617, EC 2.7.4.16). Catalysed by thiamine-monophosphate kinase: E5206_09995.

## NAD biosynthesis, tryptophan => quinolinate => NAD (module M00912, partly present)
1) L-Tryptophan => L-Formylkynurenine. L-Tryptophan + Oxygen <=> L-Formylkynurenine (R00678, EC 1.13.11.11). Catalysed by tryptophan 2,3-dioxygenase: kynA (E5206_16355).
2) L-Formylkynurenine => L-Kynurenine. Reaction R01959. No gene is listed for this step.
3) L-Kynurenine => 3-Hydroxy-L-kynurenine. Reaction R01960. No gene is listed for this step.
4) 3-Hydroxy-L-kynurenine => 3-Hydroxyanthranilate. 3-Hydroxy-L-kynurenine + H2O <=> 3-Hydroxyanthranilate + L-Alanine (R02668, EC 3.7.1.3). Catalysed by kynureninase: E5206_16350.
5) 3-Hydroxyanthranilate => 2-Amino-3-carboxymuconate semialdehyde. Reaction R02665. No gene is listed for this step.
6) 2-Amino-3-carboxymuconate semialdehyde => Quinolinate. Quinolinate + H2O <=> 2-Amino-3-carboxymuconate semialdehyde (R04293). Non-enzymatic.
7) Quinolinate => Nicotinate D-ribonucleotide. Reaction R03348 (E5206_09140), as in step 3 of module M00115.
8) Nicotinate D-ribonucleotide => Deamino-NAD+. Reaction R03005 (E5206_10630), as in step 4 of module M00115.
9) Deamino-NAD+ => NAD+. Reaction R00189 (nadE), as in step 5 of module M00115.

## Pantothenate biosynthesis, valine/L-aspartate => pantothenate (module M00119, partly present)
1) L-Valine <=> 3-Methyl-2-oxobutanoic acid. L-Valine + 2-Oxoglutarate <=> 3-Methyl-2-oxobutanoic acid + L-Glutamate (R01214, EC 2.6.1.42). Catalysed by branched-chain amino acid aminotransferase: E5206_09680.
2) 3-Methyl-2-oxobutanoic acid => 2-Dehydropantoate. 5,10-Methylenetetrahydrofolate + 3-Methyl-2-oxobutanoic acid + H2O <=> Tetrahydrofolate + 2-Dehydropantoate (R01226, EC 2.1.2.11). Catalysed by 3-methyl-2-oxobutanoate hydroxymethyltransferase: panB (E5206_15485).
3) 2-Dehydropantoate => (R)-Pantoate. Reaction R02472. No gene is listed for this step.
4) New starting compound: L-Aspartate => beta-Alanine. L-Aspartate <=> beta-Alanine + CO2 (R00489, EC 4.1.1.11). Catalysed by aspartate 1-decarboxylase: E5206_04280.
5) (R)-Pantoate + beta-Alanine => Pantothenate. ATP + (R)-Pantoate + beta-Alanine <=> AMP + Diphosphate + Pantothenate (R02473, EC 6.3.2.1). Catalysed by pantoate--beta-alanine ligase: E5206_02125.

## Molybdenum cofactor biosynthesis, GTP => molybdenum cofactor (module M00880, partly present)
1) GTP => (8S)-3',8-Cyclo-7,8-dihydroguanosine 5'-triphosphate. GTP + S-Adenosyl-L-methionine + Reduced acceptor <=> (8S)-3',8-Cyclo-7,8-dihydroguanosine 5'-triphosphate + 5'-Deoxyadenosine + L-Methionine + Acceptor (R09394, EC 4.1.99.22). Catalysed by GTP 3',8-cyclase: moaA (E5206_16320).
2) (8S)-3',8-Cyclo-7,8-dihydroguanosine 5'-triphosphate => Precursor Z. (8S)-3',8-Cyclo-7,8-dihydroguanosine 5'-triphosphate + H2O <=> Precursor Z + Diphosphate (R11372, EC 4.6.1.17). Catalysed by cyclic pyranopterin monophosphate synthase: moaC (E5206_16305).
3) Precursor Z => Molybdopterin. Precursor Z + 2 Thiocarboxy-[sulfur-carrier protein] <=> Molybdopterin + 2 Sulfur-carrier protein (R09395, EC 2.8.1.12). Catalysed by molybdopterin synthase catalytic subunit: E5206_16295.
4) Molybdopterin => Adenylated molybdopterin. Reaction R09726. No gene is listed for this step.
5) Adenylated molybdopterin => Molybdoenzyme molybdenum cofactor. Adenylated molybdopterin + Molybdate <=> Molybdoenzyme molybdenum cofactor + AMP + H2O (R09735, EC 2.10.1.1). Catalysed by molybdopterin molybdotransferase: E5206_16310, E5206_18775.

## Further reactions
  Malonyl-[acp] methyl ester => 3-Ketoglutaryl-[acp] methyl ester. Malonyl-[acp] methyl ester + Malonyl-[acyl-carrier protein] <=> 3-Ketoglutaryl-[acp] methyl ester + CO2 + Acyl-carrier protein (R10115, EC 2.3.1.179). Catalysed by 3-oxoacyl-[acyl-carrier-protein] synthase II: E5206_01795, fabF (E5206_10215).
  3-Ketoglutaryl-[acp] methyl ester => 3-Hydroxyglutaryl-[acp] methyl ester. 3-Ketoglutaryl-[acp] methyl ester + NADPH + H+ <=> 3-Hydroxyglutaryl-[acp] methyl ester + NADP+ (R10116, EC 1.1.1.100). Catalysed by 3-oxoacyl-[acyl-carrier protein] reductase: E5206_04005, E5206_12805, E5206_12945.
  Glutaryl-[acp] methyl ester => 3-Ketopimeloyl-[acp] methyl ester. Glutaryl-[acp] methyl ester + Malonyl-[acyl-carrier protein] <=> 3-Ketopimeloyl-[acp] methyl ester + CO2 + Acyl-carrier protein (R10119, EC 2.3.1.179). Catalysed by 3-oxoacyl-[acyl-carrier-protein] synthase II: E5206_01795, fabF.
  3-Ketopimeloyl-[acp] methyl ester => 3-Hydroxypimeloyl-[acp] methyl ester. 3-Ketopimeloyl-[acp] methyl ester + NADPH + H+ <=> 3-Hydroxypimeloyl-[acp] methyl ester + NADP+ (R10120, EC 1.1.1.100). Catalysed by 3-oxoacyl-[acyl-carrier protein] reductase: E5206_04005, E5206_12805, E5206_12945.
  2-Methoxy-6-all-trans-polyprenyl-1,4-benzoquinol => 5-Methoxy-2-methyl-3-(all-trans-polyprenyl)benzene-1,4-diol. S-Adenosyl-L-methionine + 2-Methoxy-6-all-trans-polyprenyl-1,4-benzoquinol <=> S-Adenosyl-L-homocysteine + 5-Methoxy-2-methyl-3-(all-trans-polyprenyl)benzene-1,4-diol (R09737, EC 2.1.1.201). Catalysed by demethylmenaquinone methyltransferase / 2-methoxy-6-polyprenyl-1,4-benzoquinol methylase: E5206_06340.
  D-Fructose 6-phosphate => D-Mannose 6-phosphate. D-Mannose 6-phosphate <=> D-Fructose 6-phosphate (R00772, EC 5.3.1.8). Catalysed by mannose-6-phosphate isomerase: manA (E5206_17370).
  7,8-Dihydroneopterin => 6-(Hydroxymethyl)-7,8-dihydropterin. 7,8-Dihydroneopterin <=> Glycolaldehyde + 6-(Hydroxymethyl)-7,8-dihydropterin (R03504, EC 4.1.2.25). Catalysed by 7,8-dihydroneopterin aldolase/epimerase/oxygenase: folB (E5206_02155).
  6-(Hydroxymethyl)-7,8-dihydropterin => Dihydropteroate. 6-(Hydroxymethyl)-7,8-dihydropterin + 4-Aminobenzoate <=> Dihydropteroate + H2O (R03066, EC 2.5.1.15). Catalysed by dihydropteroate synthase: folP (E5206_02160).
  6-Hydroxymethyl-7,8-dihydropterin diphosphate => Dihydropteroate. 6-Hydroxymethyl-7,8-dihydropterin diphosphate + 4-Aminobenzoate <=> Diphosphate + Dihydropteroate (R03067, EC 2.5.1.15). Catalysed by dihydropteroate synthase: folP.
  Dihydropteroate => Dihydrofolate. ATP + Dihydropteroate + L-Glutamate <=> ADP + Orthophosphate + Dihydrofolate (R02237, EC 6.3.2.12, 6.3.2.17). Catalysed by dihydrofolate synthase / folylpolyglutamate synthase: E5206_10570.
  Dihydrofolate <=> Tetrahydrofolate. Tetrahydrofolate + NAD+ <=> Dihydrofolate + NADH + H+ (R00936, EC 1.5.1.3). Catalysed by dihydrofolate reductase: E5206_06850.
  Dihydrofolate <=> Tetrahydrofolate. Tetrahydrofolate + NADP+ <=> Dihydrofolate + NADPH + H+ (R00939, EC 1.5.1.3). Catalysed by dihydrofolate reductase: E5206_06850.
  D-Glucose 1-phosphate => UDP-glucose. UTP + D-Glucose 1-phosphate <=> Diphosphate + UDP-glucose (R00289, EC 2.7.7.9). Catalysed by UTP--glucose-1-phosphate uridylyltransferase: galU (E5206_06080), galU (E5206_07505).
  UDP-glucose => UDP-glucuronate. UDP-glucose + H2O + 2 NAD+ <=> UDP-glucuronate + 2 NADH + 2 H+ (R00286, EC 1.1.1.22). Catalysed by UDPglucose 6-dehydrogenase: E5206_13805, E5206_13995, E5206_17845.
  beta-D-Glucuronoside => D-Glucuronate. H2O + beta-D-Glucuronoside <=> D-Glucuronate + Alcohol (R01478, EC 3.2.1.31). Catalysed by beta-glucuronidase: uidA (E5206_01060).
  2-Oxo-3-hydroxy-4-phosphobutanoate <=> O-Phospho-4-hydroxy-L-threonine. O-Phospho-4-hydroxy-L-threonine + 2-Oxoglutarate <=> 2-Oxo-3-hydroxy-4-phosphobutanoate + L-Glutamate (R05085, EC 2.6.1.52). Catalysed by phosphoserine aminotransferase: E5206_18810.
  3-Aminopropanal => beta-Alanine. 3-Aminopropanal + NAD+ + H2O <=> beta-Alanine + NADH + H+ (R00904, EC 1.2.1.3). Catalysed by aldehyde dehydrogenase (NAD+): E5206_02555, E5206_10720, E5206_12420.
  Dihydrolipoylprotein => Enzyme N6-(dihydrolipoyl)lysine. Dihydrolipoylprotein + Lipoyl-carrier protein E2 <=> Glycine cleavage system H + Enzyme N6-(dihydrolipoyl)lysine (R12432, EC 2.3.1.204). Catalysed by lipoyl-[GcvH]:protein N-lipoyltransferase: E5206_11445.
  L-Glutamate => gamma-L-Glutamyl-L-cysteine. ATP + L-Glutamate + L-Cysteine <=> ADP + Orthophosphate + gamma-L-Glutamyl-L-cysteine (R00894, EC 6.3.2.2). Catalysed by glutamate---cysteine ligase: egtA (E5206_18090).
  D-Ribose 5-phosphate + D-Glyceraldehyde 3-phosphate + L-Glutamine => Pyridoxal phosphate. D-Ribose 5-phosphate + D-Glyceraldehyde 3-phosphate + L-Glutamine <=> Pyridoxal phosphate + L-Glutamate + 3 H2O + Orthophosphate (R10089, EC 4.3.3.6). Catalysed by pyridoxal 5'-phosphate synthase pdxS subunit: pdxS (E5206_09915), pdxS (E5206_11665); pyridoxal 5'-phosphate synthase pdxT subunit: pdxT (E5206_11690).
  Chorismate => 4-Amino-4-deoxychorismate. Chorismate + L-Glutamine <=> 4-Amino-4-deoxychorismate + L-Glutamate (R01716, EC 2.6.1.85). Catalysed by para-aminobenzoate synthetase component II: E5206_02990; para-aminobenzoate synthetase: E5206_04505.
  4-Amino-4-deoxychorismate => 4-Aminobenzoate. 4-Amino-4-deoxychorismate <=> 4-Aminobenzoate + Pyruvate (R05553, EC 4.1.3.38). Catalysed by 4-amino-4-deoxychorismate lyase: E5206_04495.
  Phylloquinone => Phylloquinol. Phylloquinone + NADH + H+ <=> Phylloquinol + NAD+ (R03816, EC 1.6.5.2). Catalysed by NAD(P)H dehydrogenase (quinone): E5206_04025, E5206_13615.
  Heme => Heme O. Heme + H2O + trans,trans-Farnesyl diphosphate <=> Heme O + Diphosphate (R07411, EC 2.5.1.141). Catalysed by heme o synthase: E5206_13050.
  Heme O => Heme A. Heme O + H2O + 2 Acceptor <=> Heme A + 2 Reduced acceptor (R07412, EC 1.17.99.9). Catalysed by heme a synthase: E5206_13040.
  GTP => 7,8-Dihydroneopterin 3'-triphosphate. GTP + H2O <=> 7,8-Dihydroneopterin 3'-triphosphate + Formate (R00424, EC 3.5.4.16). Catalysed by GTP cyclohydrolase IA: folE (E5206_02165).
  7,8-Dihydroneopterin 3'-triphosphate => 6-Pyruvoyltetrahydropterin. 7,8-Dihydroneopterin 3'-triphosphate <=> 6-Pyruvoyltetrahydropterin + Triphosphate (R04286, EC 4.2.3.12). Catalysed by 6-pyruvoyltetrahydropterin/6-carboxytetrahydropterin synthase: E5206_00420.
  4-Methyl-5-(2-phosphooxyethyl)thiazole + 4-Amino-5-hydroxymethyl-2-methylpyrimidine diphosphate => Thiamin monophosphate. 4-Amino-5-hydroxymethyl-2-methylpyrimidine diphosphate + 4-Methyl-5-(2-phosphooxyethyl)thiazole <=> Diphosphate + Thiamin monophosphate (R03223, EC 2.5.1.3). Catalysed by thiamine-phosphate pyrophosphorylase: E5206_07970.
  Menaquinone => Menaquinol. Menaquinone + H+ + NADH <=> Menaquinol + NAD+ (R02964, EC 1.6.5.2). Catalysed by NAD(P)H dehydrogenase (quinone): E5206_04025, E5206_13615.
  NAD+ => NADP+. ATP + NAD+ <=> ADP + NADP+ (R00104, EC 2.7.1.23). Catalysed by NAD+ kinase: E5206_15850.
  Dihydrofolate <=> Folate. Dihydrofolate + NAD+ <=> Folate + NADH + H+ (R02235, EC 1.5.1.3). Catalysed by dihydrofolate reductase: E5206_06850.
  Folate => Tetrahydrofolate. Tetrahydrofolate + 2 NAD+ <=> Folate + 2 NADH + 2 H+ (R00937, EC 1.5.1.3). Catalysed by dihydrofolate reductase: E5206_06850.
  Tetrahydrofolate <=> THF-L-glutamate. ATP + Tetrahydrofolate + L-Glutamate <=> ADP + Orthophosphate + THF-L-glutamate (R00942, EC 6.3.2.17). Catalysed by dihydrofolate synthase / folylpolyglutamate synthase: E5206_10570.
  Folate => Tetrahydrofolate. Tetrahydrofolate + 2 NADP+ <=> Folate + 2 NADPH + 2 H+ (R00940, EC 1.5.1.3). Catalysed by dihydrofolate reductase: E5206_06850.
  Dihydrofolate <=> Folate. Dihydrofolate + NADP+ <=> Folate + NADPH + H+ (R02236, EC 1.5.1.3). Catalysed by dihydrofolate reductase: E5206_06850.
  4-Amino-5-hydroxymethyl-2-methylpyrimidine => 4-Amino-2-methyl-5-(phosphooxymethyl)pyrimidine. ATP + 4-Amino-5-hydroxymethyl-2-methylpyrimidine <=> ADP + 4-Amino-2-methyl-5-(phosphooxymethyl)pyrimidine (R03471, EC 2.7.1.49). Catalysed by hydroxymethylpyrimidine/phosphomethylpyrimidine kinase: E5206_10595.
  Enzyme N6-(dihydrolipoyl)lysine <=> Enzyme N6-(lipoyl)lysine. Enzyme N6-(dihydrolipoyl)lysine + NAD+ <=> Enzyme N6-(lipoyl)lysine + NADH + H+ (R07618, EC 1.8.1.4). Catalysed by dihydrolipoyl dehydrogenase: lpdA (E5206_15390).
  L-Methionine => S-Adenosyl-L-methionine. Orthophosphate + Diphosphate + S-Adenosyl-L-methionine <=> ATP + L-Methionine + H2O (R00177, EC 2.5.1.6). Catalysed by S-adenosylmethionine synthetase: E5206_11920.
  Nicotinamide => Nicotinate. Nicotinamide + H2O <=> Nicotinate + Ammonia (R01268, EC 3.5.1.19). Catalysed by nicotinamidase/pyrazinamidase: E5206_08985.
  Nicotinate => Nicotinate D-ribonucleotide. Nicotinate D-ribonucleotide + Diphosphate + ADP + Orthophosphate <=> Nicotinate + 5-Phospho-alpha-D-ribose 1-diphosphate + ATP + H2O + H+ (R01724, EC 6.3.4.21). Catalysed by nicotinate phosphoribosyltransferase: E5206_08990, E5206_13610.
  L-Cysteine => [Enzyme]-S-sulfanylcysteine. [Enzyme]-cysteine + L-Cysteine <=> [Enzyme]-S-sulfanylcysteine + L-Alanine (R07460, EC 2.8.1.7). Catalysed by cysteine desulfurase: E5206_08230, E5206_09145.
  Octanoic acid => [Lipoyl-carrier protein E2]-N6-octanoyl-L-lysine. ATP + Octanoic acid + Lipoyl-carrier protein E2 <=> [Lipoyl-carrier protein E2]-N6-octanoyl-L-lysine + AMP + Diphosphate (R12429, EC 6.3.1.20). Catalysed by lipoate---protein ligase: E5206_12905.
  7,8-Dihydrobiopterin => Tetrahydrobiopterin. Tetrahydrobiopterin + NADP+ <=> 7,8-Dihydrobiopterin + NADPH + H+ (R11765, EC 1.5.1.3). Catalysed by dihydrofolate reductase: E5206_06850.
  THF-polyglutamate <=> THF-polyglutamate. ATP + THF-polyglutamate(n) + L-Glutamate <=> ADP + Orthophosphate + THF-polyglutamate(n+1) (R04241, EC 6.3.2.17). Catalysed by dihydrofolate synthase / folylpolyglutamate synthase: E5206_10570.

## Other genes on the map
  folK (E5206_02150): 2-amino-4-hydroxy-6-hydroxymethyldihydropteridine diphosphokinase [K00950; EC 2.7.6.3]

## Modules complete in this genome
  Adenine ribonucleotide biosynthesis, IMP => ADP,ATP (M00049)
  Pyrimidine ribonucleotide biosynthesis, UMP => UDP/UTP,CDP/CTP (M00052)
  C1-unit interconversion, prokaryotes (M00140)
  NAD biosynthesis, aspartate => quinolinate => NAD (M00115)
  Coenzyme A biosynthesis, pantothenate => CoA (M00120)
  Lipoic acid biosynthesis, plants and bacteria, octanoyl-ACP => dihydrolipoyl-E2/H (M00881)
  Pyridoxal phosphate biosynthesis, R5P + glyceraldehyde-3P + glutamine => pyridoxal-P (M00916)
